Heme synthesis in Clostridioides difficile QCD 97b34
Subsystem of AGORA2 Clostridioides difficile QCD 97b34, a genome-scale metabolic model of Clostridioides difficile QCD 97b34, version 2.01. It holds 7 reactions and 4 genes.

- Fe2+ + Protoporphyrin -> 2 H+ + Protoheme in the cytosol. Ferrochelatase, Cytosol, no gene assigned.
- L-Glutamate 1-semialdehyde <-> 5-Amino-4-oxopentanoate in the cytosol. glutamate-1-semialdehyde aminotransferase (EC 5.4.3.8), no gene assigned.
- 2 5-Amino-4-oxopentanoate -> 2 H2O + H+ + Porphobilinogen in the cytosol. Porphobilinogen Synthase (EC 4.2.1.24), encoded by QAD_RS0217215.
- H2O + 4 Porphobilinogen -> Hydroxymethylbilane + 4 Ammonium in the cytosol. Hydroxymethylbilane Synthase (EC 2.5.1.61, 4.3.1.8), encoded by QAD_RS0217225.
- Hydroxymethylbilane -> H2O + Uroporphyrinogen III in the cytosol. Uroporphyrinogen-Iii Synthase (EC 4.2.1.75), encoded by QAD_RS0217220.
- 4 H+ + Uroporphyrinogen III -> 4 CO2 + Coproporphyrinogen III in the cytosol. Uroporphyrinogen Decarboxylase (Uroporphyrinogen Iii) (EC 4.1.1.37), no gene assigned.
- Coproporphyrinogen III + 2 H+ + O2 -> 2 CO2 + 2 H2O + Protoporphyrinogen IX in the cytosol. Coproporphyrinogen Oxidase (O2 Required) (EC 1.3.3.3), encoded by QAD_RS0212605.

Genes: QAD_RS0212605, QAD_RS0217225, QAD_RS0217215, QAD_RS0217220